Amino Acid Metabolism in an organism or community that the file does not name
Subsystem of SRR9220565.asm1 (Gibbons-Lab/2021_microbiome_course_data), a genome-scale metabolic model of an organism or community that the file does not name. It holds 44 reactions and 20 genes.
The model file names no subsystems; reactions are grouped by the subsystem or pathway that their identifiers have in BiGG, VMH, KEGG or MetaCyc, so a group may be only a fragment of its pathway.

- 2 methylbutyraldehyde + H2O + NAD+ <-> 2 methyl butanoic acid + 2 H+ + NADH in the cytosol. 2 methylbutanal dehydrogenase acid forming, no gene assigned.
- (S)-2-Acetolactate + Thiamine diphosphate <-> Hydroxy ethyl Thiamin diphosphate + Pyruvate in the cytosol. Acetolactate synthase (EC 2.2.1.6), encoded by k141_9_4.
- O-Acetyl-L-serine + Reduced thioredoxin + Thiosulfate -> Acetate + L-Cysteine + Sulfite + Oxidized thioredoxin + H+ in the cytosol. O3-Acetyl-L-serine acetate-lyase (adding hydrogen sulfide), encoded by k141_47_4.
- 2-Oxoglutarate + L-Cysteine -> L-Glutamate + Mercaptopyruvate in the cytosol. Aspartate transaminase, encoded by k141_46_21.
- Ala L glu L + H2O <-> L-Alanine + L-Glutamate in the cytosol. Aminopeptidase, encoded by k141_46_99.
- L-Alanine + H2O + NAD+ -> H+ + NADH + Ammonium + Pyruvate in the cytosol. L-alanine dehydrogenase (EC 1.4.1.1), encoded by k141_85_59. Rhea 18405, 18406; KEGG R00396; MetaNetX MNXR95687.
- Ala-Gln + H2O <-> L-Alanine + L-Glutamine in the cytosol. Aminopeptidase, encoded by k141_46_99.
- Ala L asp L + H2O <-> L-Alanine + L-Aspartate in the cytosol. Aminopeptidase, encoded by k141_46_99.
- H2O + H+ + Met L ala L C8H16N2O3S <-> L-Alanine + L-Methionine in the cytosol. Aminopeptidase, encoded by k141_46_99.
- Ala-L-Thr-L + H2O <-> L-Alanine + L-Threonine in the cytosol. Aminopeptidase, encoded by k141_46_99.
- L-alanylglycine + H2O <-> L-Alanine + Glycine in the cytosol. Aminopeptidase, encoded by k141_46_99.
- Ala-Leu + H2O <-> L-Alanine + L-Leucine in the cytosol. Aminopeptidase, encoded by k141_46_99.
- Ala-His + H2O <-> L-Alanine + L-Histidine in the cytosol. Aminopeptidase, encoded by k141_46_99.
- Gly-Leu + H2O <-> Glycine + L-Leucine + H+ in the cytosol. Gly-Leu aminopeptidase, encoded by k141_46_99.
- Gly asn L + H2O <-> L-Asparagine + Glycine in the cytosol. Aminopeptidase, encoded by k141_46_99.
- Gly asp L + H2O <-> L-Aspartate + Glycine in the cytosol. Aminopeptidase, encoded by k141_46_99.
- Gly-Gln + H2O <-> L-Glutamine + Glycine in the cytosol. Aminopeptidase, encoded by k141_46_99.
- 2 ATP + L-Glutamine + H2O + Bicarbonate -> 2 ADP + Carbamoyl phosphate + L-Glutamate + 2 H+ + Phosphate in the cytosol. Carbamoyl-phosphate synthase (glutamine-hydrolysing), encoded by k141_43_104 and k141_43_105.
- Carbamoyl phosphate + Ornithine <-> L-Citrulline + H+ + Phosphate in the cytosol. Ornithine carbamoyltransferase, encoded by k141_199_118.
- Gly glu L + H2O <-> L-Glutamate + Glycine in the cytosol. Aminopeptidase, encoded by k141_46_99.
- Gly-Met + H2O <-> Glycine + L-Methionine in the cytosol. Aminopeptidase, encoded by k141_46_99.
- Gly-Cys + H2O <-> L-Cysteine + Glycine + H+ in the cytosol. Gly-Cys aminopeptidase, encoded by k141_46_99.
- Gly-Phe + H2O <-> Glycine + L-Phenylalanine + H+ in the cytosol. Gly-Phe aminopeptidase, encoded by k141_46_99.
- Gly-Tyr + H2O <-> Glycine + L-Tyrosine + H+ in the cytosol. Gly-Try aminopeptidase, encoded by k141_46_99.
- O-Phospho-L-serine + L-Threonine -> L-Serine + L-Threonine O-3-phosphate in the cytosol. Threonine phosphotransferase, encoded by k141_40_61. MetaNetX MNXR104600.
- Gly pro L C7H12N2O3 + H2O -> Glycine + H+ + L-Proline in the cytosol. Aminopeptidase, encoded by k141_46_99.
- NADP+ + L-Proline -> 1-Pyrroline-5-carboxylate + 2 H+ + NADPH in the cytosol. Proline oxidase (L-proline, NADP) (EC 1.5.1.2), encoded by k141_79_79. Rhea 14109, 14110; KEGG R01251; MetaNetX MNXR102302.
- H2O + Proline-histidine-glutamine tripeptide -> L-Glutamate + L-Histidine + L-Proline in the cytosol. Aminopeptidase, encoded by k141_46_99.
- H2O + Lysine-glutamine-glycine tripeptide -> L-Glutamate + Glycine + L-Lysine in the cytosol. Aminopeptidase, encoded by k141_46_99.
- Glycine-glycine-glutamine tripeptide + H2O -> L-Glutamine + 2 Glycine in the cytosol. Aminopeptidase, encoded by k141_46_99.
- H2O + Serine-glutamine-glycine tripeptide -> L-Glutamate + Glycine + L-Serine in the cytosol. Aminopeptidase, encoded by k141_46_99.
- 4-Phospho-L-aspartate + NADPH + H+ <-> L-Aspartate 4-semialdehyde + NADP+ + Phosphate in the cytosol. Aspartate-semialdehyde dehydrogenase, encoded by k141_46_50.
- O-Acetyl-L-serine + L-Homocysteine -> Acetate + L-Cystathionine + H+ in the cytosol. Cystathionine gamma-lyase, encoded by k141_171_29.
- 2-Dehydro-3-deoxy-D-arabino-heptonate 7-phosphate -> 3-Dehydroquinate + Phosphate in the cytosol. 3-dehydroquinate synthase, encoded by k141_40_51.
- Acetyl-CoA + 2-Oxoglutarate + H2O + 2 H+ -> CoA + 2 Hydroxybutane 1 2 4 tricarboxylate C7H7O7 in the cytosol. Homocitrate synthase, encoded by k141_43_62. MetaNetX MNXR100572.
- L-Histidinol + NAD+ -> H+ + L-Histidinal + NADH in the cytosol. L-Histidinol NAD oxidoreductase, encoded by k141_218_101.
- H2O + L-Histidinal + NAD+ -> 2 H+ + L-Histidine + NADH in the cytosol. L-Histidinal NAD oxidoreductase, encoded by k141_218_101.
- S-Adenosyl-L-homocysteine + H+ + 5 Methyltetrahydropteroyltri L glutamate C25H36N8O12 <-> S-Adenosyl-L-methionine + Tetrahydropteroyltri L glutamate C24H34N8O12 in the cytosol. 5-methyltetrahydropteroyltriglutamate methyltransferase, encoded by k141_146_15.
- H2O + 1-(5-Phosphoribosyl)-ATP -> Diphosphate + 1-(5-Phosphoribosyl)-AMP + H+ in the cytosol. Phosphoribosyl-ATP pyrophosphatase, encoded by k141_218_95.
- Phosphoenolpyruvate + Shikimate 5-phosphate <-> 5-O-(1-Carboxyvinyl)-3-phosphoshikimate + Phosphate in the cytosol. 3-phosphoshikimate 1-carboxyvinyltransferase, encoded by k141_54_70.
- 2-Methylbutanoyl-CoA + Phosphate -> 2 methylbutanoyl p + CoA in the cytosol. 2 oxobutanoyl coa phosphotransacetylation, encoded by k141_46_28.
- 2 methylbutanoyl p + ADP -> 2 methyl butanoic acid + ATP in the cytosol. 2 methylbutanoyl p acyl kinase, encoded by k141_46_27.
- L-Glutamate 5-semialdehyde + H2O + NAD+ -> L-Glutamate + 2 H+ + NADH in the cytosol. PUTA3 (EC 1.2.1.88, 1.5.1.12), encoded by k141_79_79. Rhea 30235, 30236; KEGG R00245; MetaNetX MNXR103352.
- L-Homoserine + O-Phospho-L-serine -> O-Phospho-L-homoserine + L-Serine in the cytosol. Phosphoserine:homoserine phosphotransferase, encoded by k141_40_61. MetaNetX MNXR104599.